blankName (saracardoso/Metabolic_Models): Arachidonic acid metabolism
Organism: Homo sapiens
118 reactions and 107 genes.

reaction | equation | compartment | EC | gene rule | PMID
MAR00931 | arachidonate + H+ + NADPH + O2 -> 7-HETE + H2O + NADP+ | cytosol | 1.14.14.1 | CYP3A43 or CYP2D6 or CYP3A5 or CYP2C18 or CYP2E1 or CYP2J2 or CYP19A1 or CYP1B1 or CYP2C9 or CYP2C8 or CYP1A1 or CYP1A2 or CYP4B1 or CYP2U1 or CYP3A4 or CYP3A7 or CYP2C19 or CYP2S1 or CYP4F11 or CYP4Z1 or CYP4F12 or CYP4X1 or CYP4F8 or CYP2B6 or CYP2F1 or CYP2A13 or CYP2A7 or CYP2A6 or CYP3A7-CYP3A51P | -
MAR00932 | arachidonate + H+ + NADPH + O2 -> 8-HETE + H2O + NADP+ | cytosol | 1.14.14.1 | CYP3A43 or CYP2D6 or CYP3A5 or CYP2C18 or CYP2E1 or CYP2J2 or CYP19A1 or CYP1B1 or CYP2C9 or CYP2C8 or CYP1A1 or CYP1A2 or CYP4B1 or CYP2U1 or CYP3A4 or CYP3A7 or CYP2C19 or CYP2S1 or CYP4F11 or CYP4Z1 or CYP4F12 or CYP4X1 or CYP4F8 or CYP2B6 or CYP2F1 or CYP2A13 or CYP2A7 or CYP2A6 or CYP3A7-CYP3A51P | -
MAR00933 | arachidonate + H+ + NADPH + O2 -> 9-HETE + H2O + NADP+ | cytosol | 1.14.14.1 | CYP3A43 or CYP2D6 or CYP3A5 or CYP2C18 or CYP2E1 or CYP2J2 or CYP19A1 or CYP1B1 or CYP2C9 or CYP2C8 or CYP1A1 or CYP1A2 or CYP4B1 or CYP2U1 or CYP3A4 or CYP3A7 or CYP2C19 or CYP2S1 or CYP4F11 or CYP4Z1 or CYP4F12 or CYP4X1 or CYP4F8 or CYP2B6 or CYP2F1 or CYP2A13 or CYP2A7 or CYP2A6 or CYP3A7-CYP3A51P | -
MAR00934 | arachidonate + H+ + NADPH + O2 -> 10-HETE + H2O + NADP+ | cytosol | 1.14.14.1 | CYP3A43 or CYP2D6 or CYP3A5 or CYP2C18 or CYP2E1 or CYP2J2 or CYP19A1 or CYP1B1 or CYP2C9 or CYP2C8 or CYP1A1 or CYP1A2 or CYP4B1 or CYP2U1 or CYP3A4 or CYP3A7 or CYP2C19 or CYP2S1 or CYP4F11 or CYP4Z1 or CYP4F12 or CYP4X1 or CYP4F8 or CYP2B6 or CYP2F1 or CYP2A13 or CYP2A7 or CYP2A6 or CYP3A7-CYP3A51P | -
MAR00935 | arachidonate + H+ + NADPH + O2 -> 11-HETE + H2O + NADP+ | cytosol | 1.14.14.1 | CYP3A43 or CYP2D6 or CYP3A5 or CYP2C18 or CYP2E1 or CYP2J2 or CYP19A1 or CYP1B1 or CYP2C9 or CYP2C8 or CYP1A1 or CYP1A2 or CYP4B1 or CYP2U1 or CYP3A4 or CYP3A7 or CYP2C19 or CYP2S1 or CYP4F11 or CYP4Z1 or CYP4F12 or CYP4X1 or CYP4F8 or CYP2B6 or CYP2F1 or CYP2A13 or CYP2A7 or CYP2A6 or CYP3A7-CYP3A51P | -
MAR00936 | arachidonate + H+ + NADPH + O2 -> 13-HETE + H2O + NADP+ | cytosol | 1.14.14.1 | CYP3A43 or CYP2D6 or CYP3A5 or CYP2C18 or CYP2E1 or CYP2J2 or CYP19A1 or CYP1B1 or CYP2C9 or CYP2C8 or CYP1A1 or CYP1A2 or CYP4B1 or CYP2U1 or CYP3A4 or CYP3A7 or CYP2C19 or CYP2S1 or CYP4F11 or CYP4Z1 or CYP4F12 or CYP4X1 or CYP4F8 or CYP2B6 or CYP2F1 or CYP2A13 or CYP2A7 or CYP2A6 or CYP3A7-CYP3A51P | -
MAR00937 | arachidonate + H+ + NADPH + O2 -> 16(R)-HETE + H2O + NADP+ | cytosol | 1.14.14.1 | CYP3A43 or CYP2D6 or CYP3A5 or CYP2C18 or CYP2E1 or CYP2J2 or CYP19A1 or CYP1B1 or CYP2C9 or CYP2C8 or CYP1A1 or CYP1A2 or CYP4B1 or CYP2U1 or CYP3A4 or CYP3A7 or CYP2C19 or CYP2S1 or CYP4F11 or CYP4Z1 or CYP4F12 or CYP4X1 or CYP4F8 or CYP2B6 or CYP2F1 or CYP2A13 or CYP2A7 or CYP2A6 | -
MAR00938 | arachidonate + H+ + NADPH + O2 -> 17-HETE + H2O + NADP+ | cytosol | 1.14.14.1 | CYP3A43 or CYP2D6 or CYP3A5 or CYP2C18 or CYP2E1 or CYP2J2 or CYP19A1 or CYP1B1 or CYP2C9 or CYP2C8 or CYP1A1 or CYP1A2 or CYP4B1 or CYP2U1 or CYP3A4 or CYP3A7 or CYP2C19 or CYP2S1 or CYP4F11 or CYP4Z1 or CYP4F12 or CYP4X1 or CYP4F8 or CYP2B6 or CYP2F1 or CYP2A13 or CYP2A7 or CYP2A6 or CYP3A7-CYP3A51P | -
MAR00939 | arachidonate + H+ + NADPH + O2 -> 18-HETE + H2O + NADP+ | cytosol | 1.14.14.1 | CYP3A43 or CYP2D6 or CYP3A5 or CYP2C18 or CYP2E1 or CYP2J2 or CYP19A1 or CYP1B1 or CYP2C9 or CYP2C8 or CYP1A1 or CYP1A2 or CYP4B1 or CYP2U1 or CYP3A4 or CYP3A7 or CYP2C19 or CYP2S1 or CYP4F11 or CYP4Z1 or CYP4F12 or CYP4X1 or CYP4F8 or CYP2B6 or CYP2F1 or CYP2A13 or CYP2A7 or CYP2A6 or CYP3A7-CYP3A51P | -
MAR00940 | arachidonate + H+ + NADPH + O2 -> 19(S)-HETE + H2O + NADP+ | cytosol | 1.14.14.1 | CYP3A43 or CYP2D6 or CYP3A5 or CYP2C18 or CYP2E1 or CYP2J2 or CYP19A1 or CYP1B1 or CYP2C9 or CYP2C8 or CYP1A1 or CYP1A2 or CYP4B1 or CYP2U1 or CYP3A4 or CYP3A7 or CYP2C19 or CYP2S1 or CYP4F11 or CYP4Z1 or CYP4F12 or CYP4X1 or CYP4F8 or CYP2B6 or CYP2F1 or CYP2A13 or CYP2A7 or CYP2A6 | -
MAR00941 | arachidonate + H+ + NADPH + O2 -> 20-hydroxy-arachidonate + H2O + NADP+ | cytosol | 1.14.15.3 | CYP4A22 or CYP4A11 | - Closed in the default model.
MAR00942 | arachidonate + H+ + NADPH + O2 -> 5,6-EET + H2O + NADP+ | cytosol | 1.14.14.1 | CYP3A43 or CYP2D6 or CYP3A5 or CYP2C18 or CYP2E1 or CYP2J2 or CYP19A1 or CYP1B1 or CYP2C9 or CYP2C8 or CYP1A1 or CYP1A2 or CYP4B1 or CYP2U1 or CYP3A4 or CYP3A7 or CYP2C19 or CYP2S1 or CYP4F11 or CYP4Z1 or CYP4F12 or CYP4X1 or CYP4F8 or CYP2B6 or CYP2F1 or CYP2A13 or CYP2A7 or CYP2A6 | - Closed in the default model.
MAR00945 | 5,6-EET + H2O -> 5,6-DHET | cytosol | 3.3.2.9, 3.3.2.10 | EPHX2 or EPHX1 | -
MAR00943 | arachidonate + FADH2 + O2 -> 5,6-EET + FAD + H2O | cytosol | 1.14.14.1 | CYP3A43 or CYP2D6 or CYP3A5 or CYP2C18 or CYP2E1 or CYP2J2 or CYP19A1 or CYP1B1 or CYP2C9 or CYP2C8 or CYP1A1 or CYP1A2 or CYP4B1 or CYP2U1 or CYP3A4 or CYP3A7 or CYP2C19 or CYP2S1 or CYP4F11 or CYP4Z1 or CYP4F12 or CYP4X1 or CYP4F8 or CYP2B6 or CYP2F1 or CYP2A13 or CYP2A7 or CYP2A6 or CYP3A7-CYP3A51P | 8651708 Closed in the default model.
MAR00944 | arachidonate + FADH2 + O2 -> 5,6-EET + FAD + H2O | endoplasmic reticulum | 1.14.14.1 | CYP3A43 or CYP2D6 or CYP3A5 or CYP2C18 or CYP2E1 or CYP2J2 or CYP19A1 or CYP1B1 or CYP2C9 or CYP2C8 or CYP1A1 or CYP1A2 or CYP4B1 or CYP2U1 or CYP3A4 or CYP3A7 or CYP2C19 or CYP2S1 or CYP4F11 or CYP4Z1 or CYP4F12 or CYP4X1 or CYP4F8 or CYP2B6 or CYP2F1 or CYP2A13 or CYP2A7 or CYP2A6 or CYP3A7-CYP3A51P | 8651708
MAR00946 | arachidonate + H+ + NADPH + O2 -> 8,9-EET + H2O + NADP+ | cytosol | 1.14.14.1 | CYP3A43 or CYP2D6 or CYP3A5 or CYP2C18 or CYP2E1 or CYP2J2 or CYP19A1 or CYP1B1 or CYP2C9 or CYP2C8 or CYP1A1 or CYP1A2 or CYP4B1 or CYP2U1 or CYP3A4 or CYP3A7 or CYP2C19 or CYP2S1 or CYP4F11 or CYP4Z1 or CYP4F12 or CYP4X1 or CYP4F8 or CYP2B6 or CYP2F1 or CYP2A13 or CYP2A7 or CYP2A6 | - Closed in the default model.
MAR00949 | 8,9-EET + H2O -> 8,9-DHET | cytosol | 3.3.2.9, 3.3.2.10 | EPHX2 or EPHX1 | -
MAR00947 | arachidonate + FADH2 + O2 -> 8,9-EET + FAD + H2O | cytosol | 1.14.14.1 | CYP3A43 or CYP2D6 or CYP3A5 or CYP2C18 or CYP2E1 or CYP2J2 or CYP19A1 or CYP1B1 or CYP2C9 or CYP2C8 or CYP1A1 or CYP1A2 or CYP4B1 or CYP2U1 or CYP3A4 or CYP3A7 or CYP2C19 or CYP2S1 or CYP4F11 or CYP4Z1 or CYP4F12 or CYP4X1 or CYP4F8 or CYP2B6 or CYP2F1 or CYP2A13 or CYP2A7 or CYP2A6 or CYP3A7-CYP3A51P | 8651708 Closed in the default model.
MAR00948 | arachidonate + FADH2 + O2 -> 8,9-EET + FAD + H2O | endoplasmic reticulum | 1.14.14.1 | CYP3A43 or CYP2D6 or CYP3A5 or CYP2C18 or CYP2E1 or CYP2J2 or CYP19A1 or CYP1B1 or CYP2C9 or CYP2C8 or CYP1A1 or CYP1A2 or CYP4B1 or CYP2U1 or CYP3A4 or CYP3A7 or CYP2C19 or CYP2S1 or CYP4F11 or CYP4Z1 or CYP4F12 or CYP4X1 or CYP4F8 or CYP2B6 or CYP2F1 or CYP2A13 or CYP2A7 or CYP2A6 or CYP3A7-CYP3A51P | 8651708
MAR00950 | arachidonate + H+ + NADPH + O2 -> 11,12-EET + H2O + NADP+ | cytosol | 1.14.14.1 | CYP3A43 or CYP2D6 or CYP3A5 or CYP2C18 or CYP2E1 or CYP2J2 or CYP19A1 or CYP1B1 or CYP2C9 or CYP2C8 or CYP1A1 or CYP1A2 or CYP4B1 or CYP2U1 or CYP3A4 or CYP3A7 or CYP2C19 or CYP2S1 or CYP4F11 or CYP4Z1 or CYP4F12 or CYP4X1 or CYP4F8 or CYP2B6 or CYP2F1 or CYP2A13 or CYP2A7 or CYP2A6 | - Closed in the default model.
MAR00953 | 11,12-EET + H2O -> 11,12-DHET | cytosol | 3.3.2.9, 3.3.2.10 | EPHX2 or EPHX1 | -
MAR01065 | 11,12-EET + ATP + CoA + 2 H2O + NAD+ + O2 -> 9,10-epoxy-(6Z,12Z)-octadecadienoic acid + acetyl-CoA + AMP + H2O2 + NADH + PPi | cytosol | 1.1.1.35, 1.3.3.6, 2.3.1.154, 2.3.1.16, 3.1.2.2, 4.2.1.17, 5.1.99.4, 6.2.1.- | ACAA1 or HSD17B10 or HADHA or ACOX3 or ACOT7 or ACOT8 or ACOT2 or ECHS1 or SLC27A1 or HSD17B4 or BAAT or HADHB or HADH or SLC27A2 or SLC27A3 or AASDH or ACOX1 or ACSF2 or SLC27A4 or ACAA2 or ACSF3 or ACOT4 or ACOT1 or AMACR | -
MAR01066 | 9,10-epoxy-(6Z,12Z)-octadecadienoic acid + ATP + CoA + 2 H2O + NAD+ + O2 -> 7,8-epoxy-(4Z,10Z)-hexadecadienoic acid + acetyl-CoA + AMP + 2 H+ + H2O2 + NADH + PPi | cytosol | 1.1.1.35, 1.3.3.6, 2.3.1.154, 2.3.1.16, 3.1.2.2, 4.2.1.17, 5.1.99.4, 6.2.1.- | ACAA1 or HSD17B10 or HADHA or ACOX3 or ACOT7 or ACOT8 or ACOT2 or ECHS1 or SLC27A1 or HSD17B4 or BAAT or HADHB or HADH or SLC27A2 or SLC27A3 or AASDH or ACOX1 or ACSF2 or SLC27A4 or ACAA2 or ACSF3 or ACOT4 or ACOT1 or AMACR | -
MAR01067 | 7,8-epoxy-(4Z,10Z)-hexadecadienoic acid + ATP + CoA + 2 H2O + NAD+ + O2 -> 5,6-epoxy-(8Z)-tetradecenoic acid + acetyl-CoA + AMP + H2O2 + NADH + PPi | cytosol | 1.1.1.35, 1.3.3.6, 2.3.1.154, 2.3.1.16, 3.1.2.2, 4.2.1.17, 5.1.99.4, 6.2.1.- | ACAA1 or HSD17B10 or HADHA or ACOX3 or ACOT7 or ACOT8 or ACOT2 or ECHS1 or SLC27A1 or HSD17B4 or BAAT or HADHB or HADH or SLC27A2 or SLC27A3 or AASDH or ACOX1 or ACSF2 or SLC27A4 or ACAA2 or ACSF3 or ACOT4 or ACOT1 or AMACR | -
MAR00951 | arachidonate + FADH2 + O2 -> 11,12-EET + FAD + H2O | cytosol | 1.14.14.1 | CYP3A43 or CYP2D6 or CYP3A5 or CYP2C18 or CYP2E1 or CYP2J2 or CYP19A1 or CYP1B1 or CYP2C9 or CYP2C8 or CYP1A1 or CYP1A2 or CYP4B1 or CYP2U1 or CYP3A4 or CYP3A7 or CYP2C19 or CYP2S1 or CYP4F11 or CYP4Z1 or CYP4F12 or CYP4X1 or CYP4F8 or CYP2B6 or CYP2F1 or CYP2A13 or CYP2A7 or CYP2A6 or CYP3A7-CYP3A51P | 8651708 Closed in the default model.
MAR00954 | arachidonate + H+ + NADPH + O2 -> 14,15-EET + H2O + NADP+ | cytosol | 1.14.14.1 | CYP3A43 or CYP2D6 or CYP3A5 or CYP2C18 or CYP2E1 or CYP2J2 or CYP19A1 or CYP1B1 or CYP2C9 or CYP2C8 or CYP1A1 or CYP1A2 or CYP4B1 or CYP2U1 or CYP3A4 or CYP3A7 or CYP2C19 or CYP2S1 or CYP4F11 or CYP4Z1 or CYP4F12 or CYP4X1 or CYP4F8 or CYP2B6 or CYP2F1 or CYP2A13 or CYP2A7 or CYP2A6 | - Closed in the default model.
MAR00957 | 14,15-EET + H2O -> 14,15-DHET | cytosol | 3.3.2.9, 3.3.2.10 | EPHX2 or EPHX1 | -
MAR01068 | 14,15-EET + ATP + CoA + 2 H2O + NAD+ + O2 -> 12,13-epoxy-(6Z,9Z)-octadecadienoic acid + acetyl-CoA + AMP + H2O2 + NADH + PPi | cytosol | 1.1.1.35, 1.3.3.6, 2.3.1.154, 2.3.1.16, 3.1.2.2, 4.2.1.17, 5.1.99.4, 6.2.1.- | ACAA1 or HSD17B10 or HADHA or ACOX3 or ACOT7 or ACOT8 or ACOT2 or ECHS1 or SLC27A1 or HSD17B4 or BAAT or HADHB or HADH or SLC27A2 or SLC27A3 or AASDH or ACOX1 or ACSF2 or SLC27A4 or ACAA2 or ACSF3 or ACOT4 or ACOT1 or AMACR | -
MAR01069 | 12,13-epoxy-(6Z,9Z)-octadecadienoic acid + ATP + CoA + 2 H2O + NAD+ + O2 -> 10,11-epoxy-(4Z,7Z)-hexadecadienoic acid + acetyl-CoA + AMP + 2 H+ + H2O2 + NADH + PPi | cytosol | 1.1.1.35, 1.3.3.6, 2.3.1.154, 2.3.1.16, 3.1.2.2, 4.2.1.17, 5.1.99.4, 6.2.1.- | ACAA1 or HSD17B10 or HADHA or ACOX3 or ACOT7 or ACOT8 or ACOT2 or ECHS1 or SLC27A1 or HSD17B4 or BAAT or HADHB or HADH or SLC27A2 or SLC27A3 or AASDH or ACOX1 or ACSF2 or SLC27A4 or ACAA2 or ACSF3 or ACOT4 or ACOT1 or AMACR | -
MAR01070 | 10,11-epoxy-(4Z,7Z)-hexadecadienoic acid + ATP + CoA + H+ + 2 H2O + NAD+ + O2 -> 8,9-epoxy-(5Z)-tetradecenoic acid + acetyl-CoA + AMP + H2O2 + NADH + PPi | cytosol | 1.1.1.35, 1.3.3.6, 2.3.1.154, 2.3.1.16, 3.1.2.2, 4.2.1.17, 5.1.99.4, 6.2.1.- | ACAA1 or HSD17B10 or HADHA or ACOX3 or ACOT7 or ACOT8 or ACOT2 or ECHS1 or SLC27A1 or HSD17B4 or BAAT or HADHB or HADH or SLC27A2 or SLC27A3 or AASDH or ACOX1 or ACSF2 or SLC27A4 or ACAA2 or ACSF3 or ACOT4 or ACOT1 or AMACR | -
MAR00955 | arachidonate + FADH2 + O2 -> 14,15-EET + FAD + H2O | cytosol | 1.14.14.1 | CYP3A43 or CYP2D6 or CYP3A5 or CYP2C18 or CYP2E1 or CYP2J2 or CYP19A1 or CYP1B1 or CYP2C9 or CYP2C8 or CYP1A1 or CYP1A2 or CYP4B1 or CYP2U1 or CYP3A4 or CYP3A7 or CYP2C19 or CYP2S1 or CYP4F11 or CYP4Z1 or CYP4F12 or CYP4X1 or CYP4F8 or CYP2B6 or CYP2F1 or CYP2A13 or CYP2A7 or CYP2A6 or CYP3A7-CYP3A51P | 8651708 Closed in the default model.
MAR00956 | arachidonate + FADH2 + O2 -> 14,15-EET + FAD + H2O | endoplasmic reticulum | 1.14.14.1 | CYP3A43 or CYP2D6 or CYP3A5 or CYP2C18 or CYP2E1 or CYP2J2 or CYP19A1 or CYP1B1 or CYP2C9 or CYP2C8 or CYP1A1 or CYP1A2 or CYP4B1 or CYP2U1 or CYP3A4 or CYP3A7 or CYP2C19 or CYP2S1 or CYP4F11 or CYP4Z1 or CYP4F12 or CYP4X1 or CYP4F8 or CYP2B6 or CYP2F1 or CYP2A13 or CYP2A7 or CYP2A6 or CYP3A7-CYP3A51P | 8651708
MAR00958 | arachidonate + O2 -> 5(S)-HPETE | cytosol | 1.13.11.34 | ALOX5 | 3118366, 3164719, 3006030 Closed in the default model.
MAR00959 | 5(S)-HPETE -> H2O + leukotriene A4 | cytosol | 1.13.11.34 | ALOX5 | 3164719, 3118366, 3006030 Closed in the default model.
MAR00960 | 5(S)-HPETE + 2 GSH -> 5(S)-HETE + GSSG + H2O | cytosol | 1.11.1.9 | GPX7 or PRDX6 or GPX8 or GPX4 or GPX2 or GPX6 or GPX3 or GPX5 or GPX1 | - Closed in the default model.
MAR00961 | 5(S)-HETE + 2 H+ + O2 -> H2O + leukotriene B4 | cytosol | 1.13.11.31 | ALOX12 | 1326548, 7929234 Closed in the default model.
Carbonyl Reductase (NADPH) | leukotriene B4 + NADP+ <-> 5-oxo-12-HETE + H+ + NADPH | cytosol | 1.1.1.184 | CBR1 or CBR3 | 1326548, 7929234
MAR00979 | 5-oxo-12-HETE <-> 5-oxo-6-trans-LTB4 | cytosol | - | - | 1326548, 7929234
MAR00980 | 5,12-DiHETE + NADP+ <-> 5-oxo-12-HETE + H+ + NADPH | cytosol | 1.1.1.184 | DHRS4 or CBR1 or CBR3 | 7929234, 1326548
Leukotriene-B4 20-Monooxygenase | H+ + leukotriene B4 + NADPH + O2 -> 5,12,20-TriHETE + H2O + NADP+ | cytosol | 1.14.13.30 | - | 10224163, 2377602, 9837935
MAR00969 | 5(S)-HETE + H+ + NADPH + O2 -> 20-hydroxy-5S-HETE + H2O + NADP+ | cytosol | 1.14.13.30 | CYP4F11 or CYP4F22 or CYP4F2 or CYP4F8 or CYP4F3 | 7929234, 1326548
MAR00971 | 5(S)-HETE + 2 H+ + O2 -> 5,15-DiHETE + H2O | cytosol | 1.13.11.34 | ALOX5 | 1326548, 7929234
MAR00973 | 5(S)-HETE + NADP+ <-> 5-oxo-ETE + H+ + NADPH | cytosol | 1.1.1.184 | DHRS4 or CBR1 or CBR3 | 1326548, 7929234
MAR00976 | 5-oxo-ETE + 2 H+ + O2 -> 5-oxo-12-HETE + H2O | cytosol | 1.13.11.31 | ALOX12 | 7929234, 1326548
Arachidonate 12-Lipoxygenase | 2 5-oxo-ETE + O2 -> 2 5-oxo-12-HETE | cytosol | 1.13.11.31 | ALOX12 | 1326548, 7929234 Closed in the default model.
MAR00963 | 5(S)-HPETE + 2 GSH -> 5(S)-HETE + GSSG + H2O | mitochondria | 1.11.1.9 | GPX7 or PRDX6 or GPX8 or GPX4 or GPX2 or GPX6 or GPX3 or GPX5 or GPX1 | -
MAR00964 | 5(S)-HETE + 2 H+ + O2 -> H2O + leukotriene B4 | mitochondria | 1.13.11.31 | ALOX12 | 1326548, 7929234
Carbonyl Reductase (NADPH) | leukotriene B4 + NADP+ <-> H+ + NADPH + 5-oxo-12-HETE | mitochondria | 1.1.1.184 | DHRS4 | 1326548, 7929234
Carbonyl Reductase (NADPH) | 5(S)-HETE + NADP+ <-> H+ + NADPH + 5-oxo-ETE | mitochondria | 1.1.1.184 | DHRS4 | 1326548, 7929234
Arachidonate 12-Lipoxygenase | O2 + 2 5-oxo-ETE -> 2 5-oxo-12-HETE | mitochondria | 1.13.11.31 | - | 1326548, 7929234
MAR00967 | 5(S)-HETE + 2 H+ + O2 -> H2O + leukotriene B4 | endoplasmic reticulum | 1.13.11.31 | ALOX12 | 1326548, 7929234 Closed in the default model.
MAR00981 | 5,12-DiHETE + H+ + NADPH + O2 -> 5,12,20-TriHETE + H2O + NADP+ | cytosol | 1.14.13.30 | CYP4F11 or CYP4F22 or CYP4F2 or CYP4F8 or CYP4F3 | 9837935, 2377602, 10224163
MAR00983 | arachidonate + O2 -> 15(S)-HPETE | cytosol | 1.13.11.33 | ALOX15 or ALOX15B | - Closed in the default model.
MAR00991 | 15(S)-HPETE <-> 15H-11,12-EETA | cytosol | 1.14.14.1 | CYP3A43 or CYP2D6 or CYP3A5 or CYP2C18 or CYP2E1 or CYP2J2 or CYP19A1 or CYP1B1 or CYP2C9 or CYP2C8 or CYP1A1 or CYP1A2 or CYP4B1 or CYP2U1 or CYP3A4 or CYP3A7 or CYP2C19 or CYP2S1 or CYP4F11 or CYP4Z1 or CYP4F12 or CYP4X1 or CYP4F8 or CYP2B6 or CYP2F1 or CYP2A13 or CYP2A7 or CYP2A6 | -
MAR00992 | 11,12,15-THETA <-> 15H-11,12-EETA + H2O | cytosol | 1.14.14.1 | CYP3A43 or CYP2D6 or CYP3A5 or CYP2C18 or CYP2E1 or CYP2J2 or CYP19A1 or CYP1B1 or CYP2C9 or CYP2C8 or CYP1A1 or CYP1A2 or CYP4B1 or CYP2U1 or CYP3A4 or CYP3A7 or CYP2C19 or CYP2S1 or CYP4F11 or CYP4Z1 or CYP4F12 or CYP4X1 or CYP4F8 or CYP2B6 or CYP2F1 or CYP2A13 or CYP2A7 or CYP2A6 | -
MAR00993 | 11h-14,15-EETA <-> 15(S)-HPETE | cytosol | 1.14.14.1 | CYP3A43 or CYP2D6 or CYP3A5 or CYP2C18 or CYP2E1 or CYP2J2 or CYP19A1 or CYP1B1 or CYP2C9 or CYP2C8 or CYP1A1 or CYP1A2 or CYP4B1 or CYP2U1 or CYP3A4 or CYP3A7 or CYP2C19 or CYP2S1 or CYP4F11 or CYP4Z1 or CYP4F12 or CYP4X1 or CYP4F8 or CYP2B6 or CYP2F1 or CYP2A13 or CYP2A7 or CYP2A6 | -
MAR01015 | 15(S)-HPETE + O2 -> 5,6-epoxytetraene + H2O2 | cytosol | 1.13.11.34 | ALOX5 | 9870464, 11323741 Closed in the default model.
MAR01020 | 5,6-epoxytetraene + H2O <-> lipoxin B4 | cytosol | 3.3.2.9, 3.3.2.10 | EPHX2 or EPHX1 | 11323741, 9870464
MAR01025 | 5,6-epoxytetraene + H2O -> lipoxin A4 | cytosol | 3.3.2.9, 3.3.2.10 | EPHX2 or EPHX1 | 9870464, 11323741 Closed in the default model.
MAR00985 | arachidonate + O2 -> 15(S)-HPETE | nucleus | 1.13.11.33 | ALOX15 or ALOX15B | -
MAR01011 | 14,15-DiHETE <-> 15(S)-HPETE | nucleus | 1.13.11.31 | ALOX12 | 10224163
MAR01016 | 15(S)-HPETE + O2 -> 5,6-epoxytetraene + H2O2 | nucleus | 1.13.11.34 | ALOX5 | 9870464, 11323741 Closed in the default model.
MAR01021 | 5,6-epoxytetraene + H2O <-> lipoxin B4 | nucleus | 3.3.2.9, 3.3.2.10 | EPHX2 or EPHX1 | 11323741, 9870464
MAR01026 | 5,6-epoxytetraene + H2O <-> lipoxin A4 | nucleus | 3.3.2.9, 3.3.2.10 | EPHX2 or EPHX1 | 9870464, 11323741
MAR00986 | arachidonate + O2 -> 15(S)-HPETE | endoplasmic reticulum | 1.13.11.33 | ALOX15 or ALOX15B | -
MAR01017 | 15(S)-HPETE + O2 -> 5,6-epoxytetraene + H2O2 | endoplasmic reticulum | 1.13.11.34 | ALOX5 | 9870464, 11323741
MAR01022 | 5,6-epoxytetraene + H2O <-> lipoxin B4 | endoplasmic reticulum | 3.3.2.9, 3.3.2.10 | EPHX2 or EPHX1 | 11323741, 9870464
MAR01027 | 5,6-epoxytetraene + H2O <-> lipoxin A4 | endoplasmic reticulum | 3.3.2.9, 3.3.2.10 | EPHX2 or EPHX1 | 9870464, 11323741
MAR00994 | 11,14,15-THETA <-> 11h-14,15-EETA + H2O | cytosol | 1.14.14.1 | CYP3A43 or CYP2D6 or CYP3A5 or CYP2C18 or CYP2E1 or CYP2J2 or CYP19A1 or CYP1B1 or CYP2C9 or CYP2C8 or CYP1A1 or CYP1A2 or CYP4B1 or CYP2U1 or CYP3A4 or CYP3A7 or CYP2C19 or CYP2S1 or CYP4F11 or CYP4Z1 or CYP4F12 or CYP4X1 or CYP4F8 or CYP2B6 or CYP2F1 or CYP2A13 or CYP2A7 or CYP2A6 | -
MAR00995 | arachidonate + H+ + NADPH + O2 -> 15(R)-HETE + H2O + NADP+ | cytosol | 1.14.99.1 | PTGS2 or PTGS1 | -
MAR00998 | 15(R)-HETE + O2 -> (5S,6S)-epoxy-(15R)-hydroxy-ETE + H2O | cytosol | 1.13.11.34 | ALOX5 | 11323741, 11323741, 9870464
MAR01002 | (5S,6S)-epoxy-(15R)-hydroxy-ETE + H2O <-> 15-epi-lipoxin A4 | cytosol | 3.3.2.9, 3.3.2.10 | EPHX2 or EPHX1 | 11323741, 9870464, 11323741
MAR01006 | (5S,6S)-epoxy-(15R)-hydroxy-ETE + H2O <-> 15-epi-lipoxin B4 | cytosol | 3.3.2.9, 3.3.2.10 | EPHX2 or EPHX1 | 11323741, 11323741, 9870464
MAR00997 | arachidonate + H+ + NADPH + O2 -> 15(R)-HETE + H2O + NADP+ | endoplasmic reticulum | 1.14.99.1 | PTGS2 or PTGS1 | -
MAR01000 | 15(R)-HETE + O2 -> (5S,6S)-epoxy-(15R)-hydroxy-ETE + H2O | endoplasmic reticulum | 1.13.11.34 | ALOX5 | 11323741, 11323741, 9870464
MAR01004 | (5S,6S)-epoxy-(15R)-hydroxy-ETE + H2O <-> 15-epi-lipoxin A4 | endoplasmic reticulum | 3.3.2.9, 3.3.2.10 | EPHX2 or EPHX1 | 11323741, 9870464, 11323741
MAR01008 | (5S,6S)-epoxy-(15R)-hydroxy-ETE + H2O <-> 15-epi-lipoxin B4 | endoplasmic reticulum | 3.3.2.9, 3.3.2.10 | EPHX2 or EPHX1 | 11323741, 11323741, 9870464
MAR01010 | 14,15-DiHETE -> 15(S)-HPETE | cytosol | 1.13.11.31 | ALOX12 | 10224163 Closed in the default model.
MAR01013 | 14,15-DiHETE + 2 H+ + O2 -> H2O + lipoxin B4 | cytosol | 1.13.11.34 | ALOX5 | 9870464, 11323741
MAR01014 | 14,15-DiHETE + 2 H+ + O2 -> H2O + lipoxin B4 | nucleus | 1.13.11.34 | ALOX5 | 9870464, 11323741
MAR01029 | arachidonate + O2 -> 12(S)-HPETE | cytosol | 1.13.11.31 | ALOX12 | - Closed in the default model.
MAR01037 | 12(S)-HPETE + 2 GSH -> 12(S)-HETE + GSSG + H2O | cytosol | 1.13.11.31 | ALOX12 | -
MAR01040 | 12(S)-HETE + NADP+ -> 12-oxoETE + H+ + NADPH | cytosol | - | - | -
MAR01071 | 12(S)-HETE + H+ + NADPH + O2 -> 12,20-diHETE + H2O + NADP+ | cytosol | 1.14.13.30 | CYP4F11 or CYP4F22 or CYP4F2 or CYP4F8 or CYP4F3 | 3040745
MAR01073 | 12(S)-HETE + 2 H+ + O2 -> 11,12-dihydroxy-(5E,7E,9E,14Z)-eicosatetraenoate + H2O | cytosol | 1.13.11.31 | ALOX12 | -
MAR01074 | 12(S)-HETE + H+ + NADH <-> 12-hetre + NAD+ | cytosol | 1.3.1.- | PTGR1 or HSD17B12 or TECRL | -
MAR01075 | 12(S)-HETE + 2 H+ + O2 -> H2O + leukotriene B4 | cytosol | 1.13.11.34 | ALOX5 | 9837935, 2377602, 10224163 Closed in the default model.
MAR01041 | 12(S)-HPETE <-> hepoxilin B3 | cytosol | 5.4.4.- | - | -
MAR01042 | H2O + hepoxilin B3 <-> trioxilin B3 | cytosol | - | - | -
MAR01043 | 12(S)-HPETE <-> hepoxilin A3 | cytosol | 1.11.1.9 | GPX7 or PRDX6 or GPX8 or GPX4 or GPX2 or GPX6 or GPX3 or GPX5 or GPX1 | 9837935, 3942774, 2377602, 10224163
MAR01050 | GSH + hepoxilin A3 <-> hepoxilin A3-c | cytosol | 2.5.1.18 | MGST1 or GSTO2 or GSTP1 or MGST2 or GSTT2 or GSTZ1 or GSTT2B or GSTM1 or GSTM5 or GSTM3 or MGST3 or PTGES or GSTO1 or HPGDS or GSTM4 or GSTA4 or GSTA3 or GSTA5 or GSTK1 or GSTM2 or GSTA1 or GSTA2 | 9755286
MAR01055 | H2O + hepoxilin A3 <-> trioxilin A3 | cytosol | 3.3.2.9, 3.3.2.10 | EPHX2 or EPHX1 | 3942774
MAR01059 | H+ + hepoxilin A3 + NADPH + O2 -> 20-OH-hepoxilin A3 + H2O + NADP+ | cytosol | 1.14.13.30 | CYP4F11 or CYP4F22 or CYP4F2 or CYP4F8 or CYP4F3 | 9837935, 2377602, 10224163
MAR01030 | arachidonate + O2 -> 12(S)-HPETE | extracellular | 1.13.11.31 | ALOX12 | - Closed in the default model.
MAR01045 | 12(S)-HPETE <-> hepoxilin A3 | extracellular | 1.11.1.9 | GPX7 or PRDX6 or GPX8 or GPX4 or GPX2 or GPX6 or GPX3 or GPX5 or GPX1 | 9837935, 3942774, 2377602, 10224163
MAR01033 | arachidonate + O2 -> 12(S)-HPETE | endoplasmic reticulum | 1.13.11.31 | ALOX12 | -
MAR01039 | 12(S)-HPETE + 2 GSH -> 12(S)-HETE + GSSG + H2O | endoplasmic reticulum | 1.13.11.31 | ALOX12 | -
MAR01072 | 12(S)-HETE + H+ + NADPH + O2 -> 12,20-diHETE + H2O + NADP+ | endoplasmic reticulum | 1.14.13.30 | CYP4F11 or CYP4F22 or CYP4F2 or CYP4F8 or CYP4F3 | 3040745
MAR01077 | 12(S)-HETE + 2 H+ + O2 -> H2O + leukotriene B4 | endoplasmic reticulum | 1.13.11.34 | ALOX5 | 9837935, 2377602, 10224163 Closed in the default model.
MAR01049 | 12(S)-HPETE <-> hepoxilin A3 | endoplasmic reticulum | 1.11.1.9 | GPX7 or PRDX6 or GPX8 or GPX4 or GPX2 or GPX6 or GPX3 or GPX5 or GPX1 | 9837935, 3942774, 2377602, 10224163
MAR01057 | H2O + hepoxilin A3 <-> trioxilin A3 | endoplasmic reticulum | 3.3.2.9, 3.3.2.10 | EPHX2 or EPHX1 | 3942774
MAR01061 | H+ + hepoxilin A3 + NADPH + O2 -> 20-OH-hepoxilin A3 + H2O + NADP+ | endoplasmic reticulum | 1.14.13.30 | CYP4F11 or CYP4F22 or CYP4F2 or CYP4F8 or CYP4F3 | 9837935, 2377602, 10224163
MAR01062 | arachidonate + O2 -> 8(S)-HPETE | cytosol | 1.13.11.31 | ALOX12 | -
MAR01063 | 8(S)-HPETE + 2 GSH -> 8(S)-HETE + GSSG + H2O | cytosol | 1.13.11.31 | ALOX12 | -
MAR01064 | arachidonate + O2 -> (11R)-HPETE | cytosol | 1.13.11.31 | ALOX12 | -
MAR03015 | arachidonyl-CoA + H2O -> arachidonate + CoA + H+ | peroxisome | 3.1.2.2, 3.1.2.22 | ACOT7 or ACOT2 or PPT1 or BAAT or ACOT4 or ACOT1 or ACOT6 or PPT2 or EGFL8 | 10092594, 6151837 Closed in the default model.
MAR00987 | arachidonate + O2 -> 15(S)-HPETE | peroxisome | 1.13.11.33 | ALOX15 or ALOX15B | -
MAR01018 | 15(S)-HPETE + O2 -> 5,6-epoxytetraene + H2O2 | peroxisome | 1.13.11.34 | ALOX5 | 9870464, 11323741
MAR01023 | 5,6-epoxytetraene + H2O <-> lipoxin B4 | peroxisome | 3.3.2.9, 3.3.2.10 | EPHX2 or EPHX1 | 11323741, 9870464
MAR01028 | 5,6-epoxytetraene + H2O <-> lipoxin A4 | peroxisome | 3.3.2.9, 3.3.2.10 | EPHX2 or EPHX1 | 9870464, 11323741
MAR00996 | arachidonate + H+ + NADPH + O2 -> 15(R)-HETE + H2O + NADP+ | peroxisome | 1.14.99.1 | PTGS2 or PTGS1 | -
MAR00999 | 15(R)-HETE + O2 -> (5S,6S)-epoxy-(15R)-hydroxy-ETE + H2O | peroxisome | 1.13.11.34 | ALOX5 | 11323741, 11323741, 9870464
MAR01003 | (5S,6S)-epoxy-(15R)-hydroxy-ETE + H2O <-> 15-epi-lipoxin A4 | peroxisome | 3.3.2.9, 3.3.2.10 | EPHX2 or EPHX1 | 11323741, 9870464, 11323741
MAR01007 | (5S,6S)-epoxy-(15R)-hydroxy-ETE + H2O <-> 15-epi-lipoxin B4 | peroxisome | 3.3.2.9, 3.3.2.10 | EPHX2 or EPHX1 | 11323741, 11323741, 9870464
MAR01034 | arachidonate + O2 -> 12(S)-HPETE | peroxisome | 1.13.11.31 | ALOX12 | -
MAR01048 | 12(S)-HPETE <-> hepoxilin A3 | peroxisome | 1.11.1.9 | GPX7 or PRDX6 or GPX8 or GPX4 or GPX2 or GPX6 or GPX3 or GPX5 or GPX1 | 9837935, 3942774, 2377602, 10224163
MAR01054 | GSH + hepoxilin A3 <-> hepoxilin A3-c | peroxisome | 2.5.1.18 | MGST1 or GSTO2 or GSTP1 or MGST2 or GSTT2 or GSTZ1 or GSTT2B or GSTM1 or GSTM5 or GSTM3 or MGST3 or PTGES or GSTO1 or HPGDS or GSTM4 or GSTA4 or GSTA3 or GSTA5 or GSTK1 or GSTM2 or GSTA1 or GSTA2 | 9755286
MAR01058 | H2O + hepoxilin A3 <-> trioxilin A3 | peroxisome | 3.3.2.9, 3.3.2.10 | EPHX2 or EPHX1 | 3942774

Genes: CYP3A43, CYP2D6, CYP3A5, CYP2C18, CYP2E1, CYP2J2, CYP19A1, CYP1B1, CYP2C9, CYP2C8, CYP1A1, CYP1A2, CYP4B1, CYP2U1, CYP3A4, CYP3A7, CYP2C19, CYP2S1, CYP4F11, CYP4Z1, CYP4F12, CYP4X1, CYP4F8, CYP2B6, CYP2F1, CYP2A13, CYP2A7, CYP2A6, CYP3A7-CYP3A51P, CYP4A22, CYP4A11, EPHX2, EPHX1, ALOX5, GPX7, PRDX6, GPX8, GPX4, GPX2, GPX6, GPX3, GPX5, GPX1, ALOX12, CYP4F22, CYP4F2, CYP4F3, DHRS4, CBR1, CBR3, ALOX15, ALOX15B, PTGS2, PTGS1, MGST1, GSTO2, GSTP1, MGST2, GSTT2, GSTZ1, GSTT2B, GSTM1, GSTM5, GSTM3, MGST3, PTGES, GSTO1, HPGDS, GSTM4, GSTA4, GSTA3, GSTA5, GSTK1, GSTM2, GSTA1, GSTA2, ACAA1, HSD17B10, HADHA, ACOX3, ACOT7, ACOT8, ACOT2, ECHS1, SLC27A1, HSD17B4, BAAT, HADHB, HADH, SLC27A2, SLC27A3, AASDH, ACOX1, ACSF2, SLC27A4, ACAA2, ACSF3, ACOT4, ACOT1, AMACR, PTGR1, HSD17B12, TECRL, PPT1, ACOT6, PPT2, EGFL8